B_thetaiotaomicron_VPI5482 (cumbof/muODE): L-methionine degradation I (to L-homocysteine)
Organism: an organism or community that the file does not name
4 reactions and 2 genes.

1. ATP:L-methionine S-adenosyltransferase, EC 2.5.1.6
   H2O + ATP + L-Methionine -> H+ + Phosphate + PPi + S-Adenosyl-L-methionine  (cytosol)
   Genes: NC_004663_1_3298
   KEGG R00177; MetaNetX MNXR101407

2. S-Adenosyl-L-homocysteine hydrolase, EC 3.13.2.1
   H2O + S-Adenosyl-homocysteine <-> Adenosine + Homocysteine  (cytosol)
   Genes: NC_004663_1_2857
   KEGG R00192; MetaNetX MNXR95492

3. Se-Adenosylselenohomocysteine hydrolase, EC 3.13.2.1
   H2O + Se-Adenosylselenohomocysteine <-> Adenosine + Selenohomocysteine  (cytosol)
   Genes: NC_004663_1_2857
   KEGG R04936; MetaNetX MNXR109233

4. ATP:L-selenomethione S-adenosyltransferase, EC 2.5.1.6
   H2O + ATP + Selenomethionine -> H+ + Phosphate + PPi + Se-Adenosylselenomethionine  (cytosol)
   Genes: NC_004663_1_3298
   KEGG R04771; MetaNetX MNXR104321

Genes: NC_004663_1_3298, NC_004663_1_2857